Cysteine Metabolism in [Clostridium] asparagiforme DSM 15981
Subsystem of Clostridium asparagiforme DSM 15981 (cgj-tang/MAMBO_MCMC_run), a genome-scale metabolic model of [Clostridium] asparagiforme DSM 15981. It holds 3 reactions and 10 genes.
The model file names no subsystems; reactions are grouped by the subsystem or pathway that their identifiers have in BiGG, VMH, KEGG or MetaCyc, so a group may be only a fragment of its pathway.

- L-cysteinylglycine + H2O -> L-cysteine + Glycine in the cytosol. alanyl aminopeptidase (cys-gly) (EC 3.4.11.1), encoded by 0000000.0.peg.101 or 0000000.0.peg.3092 or 0000000.0.peg.3491 or 0000000.0.peg.3930 or 0000000.0.peg.5189 or (0000000.0.peg.5194 and 0000000.0.peg.5195) or 0000000.0.peg.807 or 0000000.0.peg.993.
- H2O + adenosine 3',5'-bismonophosphate(4-) -> AMP + phosphate in the cytosol. 3',5'-bisphosphate nucleotidase (EC 3.1.3.7), no gene assigned.
- O-Acetyl-L-serine + Hydrogen sulfide -> acetate + L-cysteine + H+ in the cytosol. cysteine synthase (EC 2.5.1.47), encoded by 518636.5.peg.917.

Genes: 0000000.0.peg.101, 0000000.0.peg.3092, 0000000.0.peg.3491, 0000000.0.peg.3930, 0000000.0.peg.5189, 0000000.0.peg.5194, 0000000.0.peg.5195, 0000000.0.peg.807, 0000000.0.peg.993, 518636.5.peg.917